One subsystem of blankName (kaist-sbml/BtaSBML2964), a genome-scale metabolic model of Homo sapiens: 20 reactions and 56 genes.

- acetylcarnosine + CoA + H+ ⇌ acetyl-CoA + carnosine in the cytosol. MAR04426 (EC 2.3.1.88), encoded by NAA10 or NAA60 or NAA30 or NAA11 or NAA15 or NAA20. PMID 9916263, 11390029, 1127438.
- acetyl-CoA + S-[2-carboxy-1-(1H-imidazol-4-yl)ethyl]-L-cysteine → CoA + H+ + N-acetyl-S-[2-carboxy-1-(1H-imidazol-4-yl)ethyl]-L-cysteine in the cytosol. MAR05338 (EC 2.3.1.199), encoded by ELOVL5 or ELOVL1 or ELOVL4 or ELOVL3 or ELOVL7 or ELOVL6 or ELOVL2. PMID 8898873, 11669511.
- H2O + N-acetyl-S-[2-carboxy-1-(1H-imidazol-4-yl)ethyl]-L-cysteine ⇌ acetate + S-[2-carboxy-1-(1H-imidazol-4-yl)ethyl]-L-cysteine in the cytosol. MAR05339 (EC 3.5.1.-), encoded by SIRT2 or SIRT6 or ACER3 or SIRT1 or SIRT5 or OARD1 or ACY3 or MACROD1 or NAAA or SIRT3 or NTAQ1 or NTAN1 or MACROD2 or SIRT7. PMID 11669511, 8898873.
- 2 H2O + S-[2-carboxy-1-(1H-imidazol-4-yl)ethyl]glutathione ⇌ glutamate + glycine + S-[2-carboxy-1-(1H-imidazol-4-yl)ethyl]-L-cysteine in the cytosol. MAR05336 (EC 3.5.1.-), encoded by SIRT2 or SIRT6 or ACER3 or SIRT1 or SIRT5 or OARD1 or ACY3 or MACROD1 or NAAA or SIRT3 or NTAQ1 or NTAN1 or MACROD2 or SIRT7.
- 5-formiminotetrahydrofolate + glutamate ⇌ H+ + N-formimino-L-glutamate + THF in the cytosol. 5-Formiminotetrahydrofolate:L-glutamate N-formiminotransferase (EC 2.1.2.5), encoded by FTCD. PMID 10773664, 13672973, 14697341, 15272307, 7050870, 9677387.
- H2O + S-[2-carboxy-1-(1H-imidazol-4-yl)ethyl]-L-cysteine → NH4+ + S-[2-carboxy-1-(1H-imidazol-4-yl)ethyl]-3-thiolactate in the cytosol. MAR05340 (EC 3.5.1.-), encoded by SIRT2 or SIRT6 or ACER3 or SIRT1 or SIRT5 or OARD1 or ACY3 or MACROD1 or NAAA or SIRT3 or NTAQ1 or NTAN1 or MACROD2 or SIRT7. PMID 11669511.
- H2O + imidazole-4-acetaldehyde + NAD+ → 2 H+ + imidazole-4-acetate + NADH in the mitochondria. Imidazole acetaldehyde:NAD+ oxidoreductase (EC 1.2.1.4, 1.2.1.5), encoded by ALDH2 or ALDH1B1 or ALDH7A1.
- 4-aminobutyrate + ATP + histidine → AMP + H+ + homocarnosine + PPi in the cytosol. Formation of homocarnosine (EC 6.3.2.11), encoded by CARNS1. PMID 448355, 487087.
- H2O + homocarnosine → 4-aminobutyrate + histidine in the cytosol. Hydrolysis of homocarnosine (EC 3.4.13.18, 3.4.13.20), encoded by CNDP2 or CNDP1. PMID 2334521, 4026801.
- H+ + histidine → CO2 + histamine in the cytosol. L-histidine carboxy-lyase (histamine-forming) (EC 4.1.1.22, 4.1.1.28), encoded by DDC or HDC. PMID 11513473, 6778871.
- histamine + SAM → H+ + N-methylhistamine + SAH in the cytosol. S-Adenosyl-L-methionine:histamine N-tele-methyltransferase (EC 2.1.1.8), encoded by HNMT.
- H2O + N-methylhistamine + O2 → H+ + H2O2 + methylimidazole-acetaldehyde + NH3 in the cytosol. N-methylhistamine:oxygen oxidoreductase (deaminating) (EC 1.4.3.4), encoded by AOC1 or MAOB or AOC3 or AOC2 or MAOA.
- H2O + methylimidazole-acetaldehyde + NAD+ → 2 H+ + methylimidazoleacetic acid + NADH in the cytosol. 3-Methylimidazole acetaldehyde:NAD+ oxidoreductase (EC 1.2.1.5), encoded by ALDH3B1 or ALDH3A1 or ALDH3B2 or ALDH1A3.
- H2O + histamine + O2 → H+ + H2O2 + imidazole-4-acetaldehyde + NH3 in the cytosol. 1H-Imidazole-4-ethanamine:oxygen oxidoreductase (deaminating) (copper-containing) (EC 1.4.3.6, 1.4.3.21, 1.4.3.22), encoded by AOC1 or AOC3 or AOC2.
- H2O + imidazole-4-acetaldehyde + NAD+ → 2 H+ + imidazole-4-acetate + NADH in the cytosol. Imidazole acetaldehyde:NAD+ oxidoreductase (EC 1.2.1.3), encoded by ALDH3A2 or ALDH2 or ALDH1B1 or ALDH9A1 or ALDH7A1.
- histidine → H+ + NH3 + urocanate in the cytosol. L-histidine ammonia-lyase (urocanate-forming) (EC 4.3.1.3), encoded by HAL. PMID 9432011.
- H2O + urocanate → 4-imidazolone-5-propanoate in the cytosol. 4,5-Dihydro-4-oxo-5-imidazolepropanoate hydro-lyase (EC 4.2.1.49), encoded by UROC1. PMID 14702039.
- 4-imidazolone-5-propanoate + H2O → H+ + N-formimino-L-glutamate in the cytosol. 4-imidazolone-5-propanoate amidohydrolase (EC 3.5.2.7), encoded by AMDHD1. PMID 13739526, 13914653.
- GSH + urocanate ⇌ S-[2-carboxy-1-(1H-imidazol-4-yl)ethyl]glutathione in the cytosol. MAR05337 (EC 2.5.1.-), encoded by COX10 or ARID4B or DHDDS or UBIAD1 or TYW2. PMID 11669511.
- histidine + SAM ⇌ H+ + SAH + 3-Methylhistidine in the cytosol. Formation of Methyl-Histidine (EC 2.1.1.-), no gene assigned. PMID 21962087.

Subsystem: Histidine metabolism